One subsystem of KBase model GCF_001787335.1, a genome-scale metabolic model of Kozakia baliensis: 18 reactions and 10 genes.
The model file names no subsystems; reactions are grouped by the subsystem or pathway that their identifiers have in BiGG, VMH, KEGG or MetaCyc, so a group may be only a fragment of its pathway.

1. phosphoenolpyruvate:D-arabinose-5-phosphate C-(1-carboxyvinyl)transferase (phosphate-hydrolysing, 2-carboxy-2-oxoethyl-forming), EC 2.5.1.55, 4.1.2.16
   H2O + Phosphoenolpyruvate + D-Arabinose5-phosphate => Phosphate + 3-Deoxy-D-manno-octulosonate8-phosphate  (cytosol)
   Genes: A0U89_RS06615

2. 3-Deoxy-D-manno-octulosonate-8-phosphate 8-phosphohydrolase, EC 3.1.3.45
   H2O + 3-Deoxy-D-manno-octulosonate8-phosphate => Phosphate + KDO  (cytosol)

3. CTP:3-deoxy-D-manno-octulosonate cytidylyltransferase, EC 2.7.7.38
   CTP + KDO => PPi + H+ + CMP-KDO  (cytosol)
   Genes: A0U89_RS07780

4. CMP-3-deoxy-D-manno-oct-2-ulosonate:(KDO)-lipid IVA 3-deoxy-D-manno-oct-2-ulosonate transferase, EC 2.4.99.13
   CMP-KDO + KDO-lipid IV(A) <=> CMP + H+ + kdo2-lipid iva  (cytosol)
   Genes: A0U89_RS04385

5. Endotoxin Synthesis (lauroyl transferase), EC 2.3.1.-, 2.3.1.241
   kdo2-lipid iva + Dodecanoyl-ACP => Lauroyl-KDO2-lipid IV(A) + ACP  (cytosol)
   Genes: A0U89_RS04375

6. Endotoxin Synthesis (myristoyl transferase), EC 2.3.1.-
   Lauroyl-KDO2-lipid IV(A) + Myristoyl-ACP => kdo2-lipid a + ACP  (cytosol)

7. CMP-3-deoxy-D-manno-oct-2-ulosonate:lipid IVA 3-deoxy-D-manno-oct-2-ulosonate transferase, EC 2.4.99.12
   CMP-KDO + Lipid IV(A) <=> CMP + H+ + KDO-lipid IV(A)  (cytosol)
   Genes: A0U89_RS04385

8. (R)-3-Hydroxytetradecanoly-[acyl-carrier-protein]:UDP-N-acetyl-glucosamine 3-O-(3-hydroxytetradecanoyl)transferase, EC 2.3.1.129
   UDP-N-acetylglucosamine + H+ + HMA => UDP-3-O-(beta-hydroxymyristoyl)-N-acetylglucosamine + ACP  (cytosol)
   Genes: A0U89_RS03375

9. UDP-3-O-[(3R)-3-hydroxymyristoyl]-N-acetylglucosamine amidohydrolase, EC 3.5.1.108
   H2O + UDP-3-O-(beta-hydroxymyristoyl)-N-acetylglucosamine <=> Acetate + UDP-3-O-(beta-hydroxymyristoyl)-D-glucosamine  (cytosol)
   Genes: A0U89_RS08305

10. (3R)-3-hydroxymyristoyl-[acyl-carrier protein]:UDP-3-O-[(3R)-3-hydroxymyristoyl]-alpha-D-glucosamine N-acetyltransferase, EC 2.3.1.191
   UDP-3-O-(beta-hydroxymyristoyl)-D-glucosamine + HMA => UDP-2,3-bis(3-hydroxytetradecanoyl)glucosamine + ACP  (cytosol)
   Genes: A0U89_RS03365

11. UDP-2,3-bis(3-hydroxytetradecanoyl)glucosamine:2,3-bis-(3-hydroxytetradecanoyl)-alpha-D-glucosaminyl-1-phosphate 2,3-bis(3-hydroxytetradecanoyl)-glucosaminyltransferase, EC 2.4.1.182
   UDP-2,3-bis(3-hydroxytetradecanoyl)glucosamine + Lipid X <=> UDP + Lipid A disaccharide  (cytosol)
   Genes: A0U89_RS09070

12. ATP:2,3,2',3'-tetrakis(3-hydroxytetradecanoyl)-D-glucosaminyl-beta-D-1,6-glucosaminyl-alpha-phosphate 4-O'-phosphotransferase, EC 2.7.1.130
   ATP + Lipid A disaccharide <=> ADP + H+ + Lipid IV(A)  (cytosol)
   Genes: A0U89_RS04380

13. UDP-2,3-bis[(3R)-3-hydroxymyristoyl]-alpha-D-glucosamine 2,3-bis[(3R)-3-hydroxymyristoyl]-beta-D-glucosaminyl 1-phosphate phosphohydrolase, EC 3.6.1.54
   H2O + UDP-2,3-bis(3-hydroxytetradecanoyl)glucosamine => 2 H+ + UMP + Lipid X  (cytosol)

14. D-glycero-beta-D-manno-heptose-7-phosphate aldose-ketose-isomerase, EC 5.3.1.28
   Sedoheptulose7-phosphate => D-Glycero-D-manno-heptose7-phosphate  (cytosol)

15. ATP:D-glycero-beta-D-manno-heptose 7-phosphate 1-phosphotransferase, EC 2.7.1.167
   ATP + D-Glycero-D-manno-heptose7-phosphate => ADP + H+ + D-Glycero-D-manno-heptose1-7-bisphosphate  (cytosol)

16. D-glycero-beta-D-manno-heptose 1,7-bisphosphate 7-phosphohydrolase, EC 3.1.3.82
   H2O + D-Glycero-D-manno-heptose1-7-bisphosphate => Phosphate + D-Glycero-D-manno-heptose1-phosphate  (cytosol)

17. ATP:D-glycero-beta-D-manno-heptose 1-phosphate adenylyltransferase, EC 2.7.7.70
   ATP + D-Glycero-D-manno-heptose1-phosphate => PPi + ADP-D-glycero-D-manno-heptose  (cytosol)

18. ADP-D-glycero-D-manno-heptose 6-epimerase, EC 5.1.3.20
   ADP-D-glycero-D-manno-heptose <=> ADP-L-glycero-D-manno-heptose  (cytosol)
   Genes: A0U89_RS12395

Subsystem: Lipopolysaccharide biosynthesis